A KEGG organism pathway
Organism: Candidate division TM6 bacterium GW2011_GWF2_28_16 (Prokaryotes > Bacteria > Bacteria incertae sedis > Bacteria candidate phyla)
Derived from the reference map by orthology, which does not show that the pathway is active here.
Only part of this genome's gene assignments is listed here.

Reaction sequence 1
1) UDP-glucose <=> UDP-alpha-D-galactose (R00291, EC 5.1.3.2). Catalysed by UDP-glucose 4-epimerase: US01_C0001G0087, galE (US01_C0001G0501).
2) UDP-alpha-D-galactose <=> UDP-alpha-D-galactofuranose (R00505, EC 5.4.99.9). Catalysed by UDP-galactopyranose mutase: US01_C0001G0506.

Further reactions
- D-Glucose 1-phosphate <=> UDP-glucose. UTP + D-Glucose 1-phosphate <=> Diphosphate + UDP-glucose (R00289, EC 2.7.7.9). Catalysed by UTP--glucose-1-phosphate uridylyltransferase: US01_C0001G0170, US01_C0001G0866.
- D-Glucose 1-phosphate <=> alpha-D-Glucose 6-phosphate (R00959, EC 5.4.2.2). Catalysed by phosphomannomutase / phosphoglucomutase: US01_C0001G0612.

This pathway is Galactose metabolism - Candidate division TM6 bacterium GW2011_GWF2_28_16.
KEGG pathway tmg00052
Class: Metabolism > Carbohydrate metabolism

Modules complete in this genome
- UDP-Galf biosynthesis, UDP-Glc => UDP-Galf (M01004)
